modelSCE_galactosidase (edkerk/pcSecYeastSpecies): Reactions with no subsystem (part 62 of 120)
Organism: Saccharomyces cerevisiae S288C
21264 reactions and 874 genes.

reaction | equation | compartment | EC | gene rule | PMID
r_0538_complex_formation | YIL116W_folding → r_0538_complex | cytoplasm | - | - | -
r_0539_complex_formation | YPR033C_folding → r_0539_complex | cytoplasm | - | - | -
r_0540_complex_formation | YPR033C_folding → r_0540_complex | cytoplasm | - | - | -
r_0543_2_complex_formation | YDL182W_folding → r_0543_2_complex | cytoplasm | - | - | -
r_0544_1_complex_formation | YLL062C_folding → r_0544_1_complex | cytoplasm | - | - | -
r_0544_2_complex_formation | YPL273W_folding → r_0544_2_complex | cytoplasm | - | - | -
r_0548_complex_formation | YHR025W_folding → r_0548_complex | cytoplasm | - | - | -
r_0549_complex_formation | YNL277W_folding → r_0549_complex | cytoplasm | - | - | -
r_0553_complex_formation | YDR272W_folding → r_0553_complex | cytoplasm | - | - | -
r_0556_complex_formation | YPL214C_folding → r_0556_complex | cytoplasm | - | - | -
r_0561_1_complex_formation | 2 YOL055C_folding → r_0561_1_complex | cytoplasm | - | - | -
r_0561_2_complex_formation | YPL258C_folding → r_0561_2_complex | cytoplasm | - | - | -
r_0562_complex_formation | 2 YDR399W_folding → r_0562_complex | cytoplasm | - | - | -
r_0563_complex_formation | YBR248C_folding → r_0563_complex | cytoplasm | - | - | -
r_0564_complex_formation | 24 YOR202W_folding → r_0564_complex | cytoplasm | - | - | -
r_0565_1_complex_formation | YHR216W_folding → r_0565_1_complex | cytoplasm | - | - | -
r_0565_2_complex_formation | YLR432W_folding → r_0565_2_complex | cytoplasm | - | - | -
r_0565_3_complex_formation | YML056C_folding → r_0565_3_complex | cytoplasm | - | - | -
r_0566_complex_formation | YKL211C_folding → r_0566_complex | cytoplasm | - | - | -
r_0567_1_complex_formation | YGR087C_folding → r_0567_1_complex | cytoplasm | - | - | -
r_0567_2_complex_formation | 2 YLR044C_folding → r_0567_2_complex | cytoplasm | - | - | -
r_0567_3_complex_formation | YLR134W_folding → r_0567_3_complex | cytoplasm | - | - | -
r_0570_1_fwd_complex_formation | YLR028C_folding → r_0570_1_fwd_complex | cytoplasm | - | - | -
r_0570_1_rvs_complex_formation | YLR028C_folding → r_0570_1_rvs_complex | cytoplasm | - | - | -
r_0570_2_fwd_complex_formation | YMR120C_folding → r_0570_2_fwd_complex | cytoplasm | - | - | -
r_0570_2_rvs_complex_formation | YMR120C_folding → r_0570_2_rvs_complex | cytoplasm | - | - | -
r_0656_complex_formation | 2 YOR126C_folding → r_0656_complex | cytoplasm | - | - | -
r_0657_complex_formation | 2 YOR126C_folding → r_0657_complex | cytoplasm | - | - | -
r_0659_fwd_complex_formation | YLR174W_folding → r_0659_fwd_complex | cytoplasm | - | - | -
r_0659_rvs_complex_formation | YLR174W_folding → r_0659_rvs_complex | cytoplasm | - | - | -
r_0661_complex_formation | YNL009W_folding → r_0661_complex | cytoplasm | - | - | -
r_0662_complex_formation | YER065C_folding → r_0662_complex | cytoplasm | - | - | -
r_0663_fwd_complex_formation | YJR148W_folding → r_0663_fwd_complex | cytoplasm | - | - | -
r_0663_rvs_complex_formation | YJR148W_folding → r_0663_rvs_complex | cytoplasm | - | - | -
r_0667_fwd_complex_formation | YPL117C_folding → r_0667_fwd_complex | cytoplasm | - | - | -
r_0667_rvs_complex_formation | YPL117C_folding → r_0667_rvs_complex | cytoplasm | - | - | -
r_0670_complex_formation | YLR231C_folding → r_0670_complex | cytoplasm | - | - | -
r_0675_complex_formation | YEL046C_folding → r_0675_complex | cytoplasm | - | - | -
r_0678_complex_formation | YBR115C_folding + YGL154C_folding → r_0678_complex | cytoplasm | - | - | -
r_0679_complex_formation | YDR321W_folding → r_0679_complex | cytoplasm | - | - | -
r_0681_complex_formation | 2 YLR027C_folding → r_0681_complex | cytoplasm | - | - | -
r_0683_complex_formation | 2 YLR027C_folding → r_0683_complex | cytoplasm | - | - | -
r_0687_complex_formation | YER023W_folding → r_0687_complex | cytoplasm | - | - | -
r_0688_1_complex_formation | YHR104W_folding → r_0688_1_complex | cytoplasm | - | - | -
r_0688_2_complex_formation | 2 YOL151W_folding → r_0688_2_complex | cytoplasm | - | - | -
r_0691_complex_formation | YJR159W_folding → r_0691_complex | cytoplasm | - | - | -
r_0694_complex_formation | YJR078W_folding → r_0694_complex | cytoplasm | - | - | -
r_0695_complex_formation | YDR403W_folding → r_0695_complex | cytoplasm | - | - | -
r_0696_complex_formation | 2 YOL151W_folding → r_0696_complex | cytoplasm | - | - | -
r_0699_fwd_complex_formation | YJR148W_folding → r_0699_fwd_complex | cytoplasm | - | - | -
r_0699_rvs_complex_formation | YJR148W_folding → r_0699_rvs_complex | cytoplasm | - | - | -
r_0701_complex_formation | YPL160W_folding → r_0701_complex | cytoplasm | - | - | -
r_0703_fwd_complex_formation | YNL045W_folding → r_0703_fwd_complex | cytoplasm | - | - | -
r_0703_rvs_complex_formation | YNL045W_folding → r_0703_rvs_complex | cytoplasm | - | - | -
r_0704_fwd_complex_formation | YNL045W_folding → r_0704_fwd_complex | cytoplasm | - | - | -
r_0704_rvs_complex_formation | YNL045W_folding → r_0704_rvs_complex | cytoplasm | - | - | -
r_0705_fwd_complex_formation | YNL045W_folding → r_0705_fwd_complex | cytoplasm | - | - | -
r_0705_rvs_complex_formation | YNL045W_folding → r_0705_rvs_complex | cytoplasm | - | - | -
r_0706_fwd_complex_formation | YNL045W_folding → r_0706_fwd_complex | cytoplasm | - | - | -
r_0706_rvs_complex_formation | YNL045W_folding → r_0706_rvs_complex | cytoplasm | - | - | -
r_0707_fwd_complex_formation | YNL045W_folding → r_0707_fwd_complex | cytoplasm | - | - | -
r_0707_rvs_complex_formation | YNL045W_folding → r_0707_rvs_complex | cytoplasm | - | - | -
r_0708_fwd_complex_formation | YNL045W_folding → r_0708_fwd_complex | cytoplasm | - | - | -
r_0708_rvs_complex_formation | YNL045W_folding → r_0708_rvs_complex | cytoplasm | - | - | -
r_0711_complex_formation | YDR037W_folding → r_0711_complex | cytoplasm | - | - | -
r_0714_fwd_complex_formation | YOL126C_folding → r_0714_fwd_complex | cytoplasm | - | - | -
r_0714_rvs_complex_formation | YOL126C_folding → r_0714_rvs_complex | cytoplasm | - | - | -
r_0716_1_complex_formation | YIR031C_folding → r_0716_1_complex | cytoplasm | - | - | -
r_0716_2_complex_formation | YNL117W_folding → r_0716_2_complex | cytoplasm | - | - | -
r_0717_complex_formation | YNL117W_folding → r_0717_complex | cytoplasm | - | - | -
r_0722_complex_formation | YDL055C_folding → r_0722_complex | cytoplasm | - | - | -
r_0723_fwd_complex_formation | YER003C_folding → r_0723_fwd_complex | cytoplasm | - | - | -
r_0723_rvs_complex_formation | YER003C_folding → r_0723_rvs_complex | cytoplasm | - | - | -
r_0725_fwd_complex_formation | YGR204W_folding → r_0725_fwd_complex | cytoplasm | - | - | -
r_0725_rvs_complex_formation | YGR204W_folding → r_0725_rvs_complex | cytoplasm | - | - | -
r_0726_1_complex_formation | YDR502C_folding → r_0726_1_complex | cytoplasm | - | - | -
r_0726_2_complex_formation | YLR180W_folding → r_0726_2_complex | cytoplasm | - | - | -
r_0729_complex_formation | 2 YGR264C_folding → r_0729_complex | cytoplasm | - | - | -
r_0731_complex_formation | 2 YKR080W_folding → r_0731_complex | cytoplasm | - | - | -
r_0732_fwd_complex_formation | YGR204W_folding → r_0732_fwd_complex | cytoplasm | - | - | -
r_0732_rvs_complex_formation | YGR204W_folding → r_0732_rvs_complex | cytoplasm | - | - | -
r_0735_complex_formation | YMR208W_folding → r_0735_complex | cytoplasm | - | - | -
r_0736_complex_formation | YMR208W_folding → r_0736_complex | cytoplasm | - | - | -
r_0737_complex_formation | YMR208W_folding → r_0737_complex | cytoplasm | - | - | -
r_0738_complex_formation | YMR208W_folding → r_0738_complex | cytoplasm | - | - | -
r_0739_complex_formation | 2 YNR043W_folding → r_0739_complex | cytoplasm | - | - | -
r_0757_1_complex_formation | YDR287W_folding → r_0757_1_complex | cytoplasm | - | - | -
r_0757_2_complex_formation | YHR046C_folding → r_0757_2_complex | cytoplasm | - | - | -
r_0758_complex_formation | 4 YJL153C_folding → r_0758_complex | cytoplasm | - | - | -
r_0762_complex_formation | 2 YDR428C_folding → r_0762_complex | cytoplasm | - | - | -
r_0763_complex_formation | YDR403W_folding + YDR402C_folding → r_0763_complex | cytoplasm | - | - | -
r_0764_complex_formation | YGL067W_folding → r_0764_complex | cytoplasm | - | - | -
r_0765_1_complex_formation | YEL041W_folding → r_0765_1_complex | cytoplasm | - | - | -
r_0765_2_complex_formation | YJR049C_folding → r_0765_2_complex | cytoplasm | - | - | -
r_0766_1_complex_formation | YEL041W_folding → r_0766_1_complex | cytoplasm | - | - | -
r_0766_2_complex_formation | YJR049C_folding → r_0766_2_complex | cytoplasm | - | - | -
r_0767_4_complex_formation | YOR025W_folding → r_0767_4_complex | cytoplasm | - | - | -
r_0771_1_complex_formation | YEL041W_folding → r_0771_1_complex | cytoplasm | - | - | -
r_0771_2_complex_formation | YJR049C_folding → r_0771_2_complex | cytoplasm | - | - | -
r_0772_1_complex_formation | YEL041W_folding → r_0772_1_complex | cytoplasm | - | - | -
r_0772_2_complex_formation | YJR049C_folding → r_0772_2_complex | cytoplasm | - | - | -
r_0774_complex_formation | YOR209C_folding → r_0774_complex | cytoplasm | - | - | -
r_0775_complex_formation | YOR209C_folding → r_0775_complex | cytoplasm | - | - | -
r_0781_complex_formation | YGL037C_folding → r_0781_complex | cytoplasm | - | - | -
r_0782_complex_formation | YLR285W_folding → r_0782_complex | cytoplasm | - | - | -
r_0786_complex_formation | 6 YFR047C_folding → r_0786_complex | cytoplasm | - | - | -
r_0787_complex_formation | 6 YFR047C_folding → r_0787_complex | cytoplasm | - | - | -
r_0795_complex_formation | 6 YKL067W_folding → r_0795_complex | cytoplasm | - | - | -
r_0796_complex_formation | 6 YKL067W_folding → r_0796_complex | cytoplasm | - | - | -
r_0797_complex_formation | 6 YKL067W_folding → r_0797_complex | cytoplasm | - | - | -
r_0798_complex_formation | 6 YKL067W_folding → r_0798_complex | cytoplasm | - | - | -
r_0799_complex_formation | 6 YKL067W_folding → r_0799_complex | cytoplasm | - | - | -
r_0800_complex_formation | 6 YKL067W_folding → r_0800_complex | cytoplasm | - | - | -
r_0801_complex_formation | 6 YKL067W_folding → r_0801_complex | cytoplasm | - | - | -
r_0802_fwd_complex_formation | 6 YKL067W_folding → r_0802_fwd_complex | cytoplasm | - | - | -
r_0802_rvs_complex_formation | 6 YKL067W_folding → r_0802_rvs_complex | cytoplasm | - | - | -
r_0803_fwd_complex_formation | 6 YKL067W_folding → r_0803_fwd_complex | cytoplasm | - | - | -
r_0803_rvs_complex_formation | 6 YKL067W_folding → r_0803_rvs_complex | cytoplasm | - | - | -
r_0811_complex_formation | 6 YKL067W_folding → r_0811_complex | cytoplasm | - | - | -
r_0812_complex_formation | YLR303W_folding → r_0812_complex | cytoplasm | - | - | -
r_0813_complex_formation | YLR303W_folding → r_0813_complex | cytoplasm | - | - | -
r_0815_1_fwd_complex_formation | YLL058W_folding → r_0815_1_fwd_complex | cytoplasm | - | - | -
r_0815_1_rvs_complex_formation | YLL058W_folding → r_0815_1_rvs_complex | cytoplasm | - | - | -
r_0816_complex_formation | YJL088W_folding → r_0816_complex | cytoplasm | - | - | -
r_0817_complex_formation | YKL184W_folding → r_0817_complex | cytoplasm | - | - | -
r_0819_complex_formation | YLR438W_folding → r_0819_complex | cytoplasm | - | - | -
r_0820_2_fwd_complex_formation | 2 YMR271C_folding → r_0820_2_fwd_complex | cytoplasm | - | - | -
r_0820_2_rvs_complex_formation | 2 YMR271C_folding → r_0820_2_rvs_complex | cytoplasm | - | - | -
r_0821_complex_formation | 2 YEL021W_folding → r_0821_complex | cytoplasm | - | - | -
r_0841_complex_formation | YGR277C_folding → r_0841_complex | cytoplasm | - | - | -
r_0842_complex_formation | YDR531W_folding → r_0842_complex | cytoplasm | - | - | -
r_0843_complex_formation | YIL145C_folding → r_0843_complex | cytoplasm | - | - | -
r_0851_fwd_complex_formation | YGL202W_folding → r_0851_fwd_complex | cytoplasm | - | - | -
r_0851_rvs_complex_formation | YGL202W_folding → r_0851_rvs_complex | cytoplasm | - | - | -
r_0852_complex_formation | YFL022C_folding + YLR060W_folding → r_0852_complex | cytoplasm | - | - | -
r_0854_complex_formation | YDR380W_folding → r_0854_complex | cytoplasm | - | - | -
r_0855_complex_formation | YGL234W_folding → r_0855_complex | cytoplasm | - | - | -
r_0884_complex_formation | YKR097W_folding → r_0884_complex | cytoplasm | - | - | -
r_0885_complex_formation | YGR007W_folding → r_0885_complex | cytoplasm | - | - | -
r_0886_1_complex_formation | 4 YMR205C_folding → r_0886_1_complex | cytoplasm | - | - | -
r_0886_2_complex_formation | 4 YMR205C_folding + 4 YGR240C_folding → r_0886_2_complex | cytoplasm | - | - | -
r_0887_1_complex_formation | 4 YMR205C_folding → r_0887_1_complex | cytoplasm | - | - | -
r_0887_2_complex_formation | 4 YMR205C_folding + 4 YGR240C_folding → r_0887_2_complex | cytoplasm | - | - | -
r_0888_1_fwd_complex_formation | YMR105C_folding → r_0888_1_fwd_complex | cytoplasm | - | - | -
r_0888_1_rvs_complex_formation | YMR105C_folding → r_0888_1_rvs_complex | cytoplasm | - | - | -
r_0888_2_fwd_complex_formation | YKL127W_folding → r_0888_2_fwd_complex | cytoplasm | - | - | -
r_0888_2_rvs_complex_formation | YKL127W_folding → r_0888_2_rvs_complex | cytoplasm | - | - | -
r_0889_1_complex_formation | 2 YGR256W_folding → r_0889_1_complex | cytoplasm | - | - | -
r_0889_2_complex_formation | 2 YHR183W_folding → r_0889_2_complex | cytoplasm | - | - | -
r_0891_1_complex_formation | YER081W_folding → r_0891_1_complex | cytoplasm | - | - | -
r_0891_2_complex_formation | YIL074C_folding → r_0891_2_complex | cytoplasm | - | - | -
r_0892_fwd_complex_formation | YCR012W_folding → r_0892_fwd_complex | cytoplasm | - | - | -
r_0892_rvs_complex_formation | YCR012W_folding → r_0892_rvs_complex | cytoplasm | - | - | -
r_0893_1_fwd_complex_formation | YOR283W_folding → r_0893_1_fwd_complex | cytoplasm | - | - | -
r_0893_1_rvs_complex_formation | YOR283W_folding → r_0893_1_rvs_complex | cytoplasm | - | - | -
r_0893_2_fwd_complex_formation | 4 YKL152C_folding → r_0893_2_fwd_complex | cytoplasm | - | - | -
r_0893_2_rvs_complex_formation | 4 YKL152C_folding → r_0893_2_rvs_complex | cytoplasm | - | - | -
r_0902_fwd_complex_formation | YFL045C_folding → r_0902_fwd_complex | cytoplasm | - | - | -
r_0902_rvs_complex_formation | YFL045C_folding → r_0902_rvs_complex | cytoplasm | - | - | -
r_0903_1_complex_formation | 2 YOL055C_folding → r_0903_1_complex | cytoplasm | - | - | -
r_0903_2_complex_formation | YPL258C_folding → r_0903_2_complex | cytoplasm | - | - | -
r_0904_complex_formation | YMR220W_folding → r_0904_complex | cytoplasm | - | - | -
r_0905_complex_formation | 2 YIL083C_folding → r_0905_complex | cytoplasm | - | - | -
r_0906_3_complex_formation | YKL088W_folding + YOR054C_folding → r_0906_3_complex | cytoplasm | - | - | -
r_0906_4_complex_formation | YKL088W_folding → r_0906_4_complex | cytoplasm | - | - | -
r_0907_1_fwd_complex_formation | YKL127W_folding → r_0907_1_fwd_complex | cytoplasm | - | - | -
r_0907_1_rvs_complex_formation | YKL127W_folding → r_0907_1_rvs_complex | cytoplasm | - | - | -
r_0907_2_fwd_complex_formation | YMR105C_folding → r_0907_2_fwd_complex | cytoplasm | - | - | -
r_0907_2_rvs_complex_formation | YMR105C_folding → r_0907_2_rvs_complex | cytoplasm | - | - | -
r_0907_3_fwd_complex_formation | YMR278W_folding → r_0907_3_fwd_complex | cytoplasm | - | - | -
r_0907_3_rvs_complex_formation | YMR278W_folding → r_0907_3_rvs_complex | cytoplasm | - | - | -
r_0909_complex_formation | YCL030C_folding → r_0909_complex | cytoplasm | - | - | -
r_0910_complex_formation | YCL030C_folding → r_0910_complex | cytoplasm | - | - | -
r_0911_complex_formation | YOR128C_folding → r_0911_complex | cytoplasm | - | - | -
r_0912_1_fwd_complex_formation | YLR028C_folding → r_0912_1_fwd_complex | cytoplasm | - | - | -
r_0912_1_rvs_complex_formation | YLR028C_folding → r_0912_1_rvs_complex | cytoplasm | - | - | -
r_0912_2_fwd_complex_formation | YMR120C_folding → r_0912_2_fwd_complex | cytoplasm | - | - | -
r_0912_2_rvs_complex_formation | YMR120C_folding → r_0912_2_rvs_complex | cytoplasm | - | - | -
r_0913_complex_formation | YDR007W_folding → r_0913_complex | cytoplasm | - | - | -
r_0914_complex_formation | YGL234W_folding → r_0914_complex | cytoplasm | - | - | -
r_0915_complex_formation | YMR300C_folding → r_0915_complex | cytoplasm | - | - | -
r_0916_1_complex_formation | YKL181W_folding + YER099C_folding → r_0916_1_complex | cytoplasm | - | - | -
r_0916_2_complex_formation | YKL181W_folding + YHL011C_folding → r_0916_2_complex | cytoplasm | - | - | -
r_0916_4_complex_formation | YER099C_folding + YOL061W_folding → r_0916_4_complex | cytoplasm | - | - | -
r_0918_complex_formation | YOR184W_folding → r_0918_complex | cytoplasm | - | - | -
r_0920_complex_formation | YDR402C_folding → r_0920_complex | cytoplasm | - | - | -
r_0929_complex_formation | 2 YMR020W_folding → r_0929_complex | cytoplasm | - | - | -
r_0936_complex_formation | 2 YMR020W_folding → r_0936_complex | cytoplasm | - | - | -
r_0937_complex_formation | 2 YMR020W_folding → r_0937_complex | cytoplasm | - | - | -
r_0938_complex_formation | YNL316C_folding → r_0938_complex | cytoplasm | - | - | -
r_0939_complex_formation | YBR166C_folding → r_0939_complex | cytoplasm | - | - | -
r_0941_complex_formation | YHR020W_folding → r_0941_complex | cytoplasm | - | - | -
r_0943_complex_formation | YLR017W_folding + YDR400W_folding + YLR209C_folding → r_0943_complex | cytoplasm | - | - | -
r_0949_fwd_complex_formation | YLR209C_folding → r_0949_fwd_complex | cytoplasm | - | - | -
r_0949_rvs_complex_formation | YLR209C_folding → r_0949_rvs_complex | cytoplasm | - | - | -
r_0950_fwd_complex_formation | YLR209C_folding → r_0950_fwd_complex | cytoplasm | - | - | -
r_0950_rvs_complex_formation | YLR209C_folding → r_0950_rvs_complex | cytoplasm | - | - | -
r_0951_fwd_complex_formation | YLR209C_folding → r_0951_fwd_complex | cytoplasm | - | - | -
r_0951_rvs_complex_formation | YLR209C_folding → r_0951_rvs_complex | cytoplasm | - | - | -
r_0957_complex_formation | YER023W_folding → r_0957_complex | cytoplasm | - | - | -
r_0958_1_complex_formation | YBR218C_folding → r_0958_1_complex | cytoplasm | - | - | -
r_0958_2_complex_formation | YGL062W_folding → r_0958_2_complex | cytoplasm | - | - | -
r_0959_1_complex_formation | YGR087C_folding → r_0959_1_complex | cytoplasm | - | - | -
r_0959_2_complex_formation | 2 YLR044C_folding → r_0959_2_complex | cytoplasm | - | - | -
r_0959_3_complex_formation | YLR134W_folding → r_0959_3_complex | cytoplasm | - | - | -
r_0960_1_complex_formation | YGR087C_folding → r_0960_1_complex | cytoplasm | - | - | -
r_0960_2_complex_formation | 2 YLR044C_folding → r_0960_2_complex | cytoplasm | - | - | -
r_0960_3_complex_formation | YLR134W_folding → r_0960_3_complex | cytoplasm | - | - | -
r_0962_2_complex_formation | 4 YOR347C_folding → r_0962_2_complex | cytoplasm | - | - | -
r_0968_complex_formation | YBR256C_folding → r_0968_complex | cytoplasm | - | - | -
r_0969_complex_formation | YCR036W_folding → r_0969_complex | cytoplasm | - | - | -
r_0984_fwd_complex_formation | YJL121C_folding → r_0984_fwd_complex | cytoplasm | - | - | -
r_0984_rvs_complex_formation | YJL121C_folding → r_0984_rvs_complex | cytoplasm | - | - | -
r_0987_fwd_complex_formation | 4 YJL068C_folding → r_0987_fwd_complex | cytoplasm | - | - | -
r_0987_rvs_complex_formation | 4 YJL068C_folding → r_0987_rvs_complex | cytoplasm | - | - | -
r_0988_complex_formation | 2 YIR034C_folding → r_0988_complex | cytoplasm | - | - | -
r_0989_complex_formation | 2 YNR050C_folding → r_0989_complex | cytoplasm | - | - | -
r_0990_fwd_complex_formation | YKL060C_folding → r_0990_fwd_complex | cytoplasm | - | - | -
r_0990_rvs_complex_formation | YKL060C_folding → r_0990_rvs_complex | cytoplasm | - | - | -
r_0992_1_complex_formation | YDL040C_folding + YHR013C_folding + YGR147C_folding → r_0992_1_complex | cytoplasm | - | - | -
r_0992_2_complex_formation | YDL040C_folding + YGR147C_folding → r_0992_2_complex | cytoplasm | - | - | -
r_0995_1_complex_formation | YDR023W_folding → r_0995_1_complex | cytoplasm | - | - | -
r_0996_complex_formation | YDR127W_folding → r_0996_complex | cytoplasm | - | - | -
r_0997_complex_formation | YDR127W_folding → r_0997_complex | cytoplasm | - | - | -
r_0998_complex_formation | 2 YBR213W_folding → r_0998_complex | cytoplasm | - | - | -
r_0999_complex_formation | 2 YBR213W_folding → r_0999_complex | cytoplasm | - | - | -
r_1000_fwd_complex_formation | YEL047C_folding → r_1000_fwd_complex | cytoplasm | - | - | -
r_1000_rvs_complex_formation | YEL047C_folding → r_1000_rvs_complex | cytoplasm | - | - | -
r_1002_complex_formation | YLR146C_folding → r_1002_complex | cytoplasm | - | - | -
r_1025_complex_formation | 6 YJR010W_folding → r_1025_complex | cytoplasm | - | - | -
r_1027_complex_formation | 2 YFR030W_folding + 2 YJR137C_folding → r_1027_complex | cytoplasm | - | - | -
r_1029_complex_formation | YLL057C_folding → r_1029_complex | cytoplasm | - | - | -
r_1034_complex_formation | 2 YOR143C_folding → r_1034_complex | cytoplasm | - | - | -
r_1035_complex_formation | 2 YOR143C_folding → r_1035_complex | cytoplasm | - | - | -
r_1036_complex_formation | YPL214C_folding → r_1036_complex | cytoplasm | - | - | -
r_1040_complex_formation | YEL046C_folding → r_1040_complex | cytoplasm | - | - | -
r_1042_complex_formation | YIL078W_folding → r_1042_complex | cytoplasm | - | - | -
r_1046_complex_formation | YER175C_folding → r_1046_complex | cytoplasm | - | - | -
r_1049_2_fwd_complex_formation | 2 YPR074C_folding → r_1049_2_fwd_complex | cytoplasm | - | - | -
r_1049_2_rvs_complex_formation | 2 YPR074C_folding → r_1049_2_rvs_complex | cytoplasm | - | - | -
r_1050_2_fwd_complex_formation | 2 YPR074C_folding → r_1050_2_fwd_complex | cytoplasm | - | - | -
r_1050_2_rvs_complex_formation | 2 YPR074C_folding → r_1050_2_rvs_complex | cytoplasm | - | - | -
r_1051_1_complex_formation | YBR126C_folding + YDR074W_folding + YML100W_folding → r_1051_1_complex | cytoplasm | - | - | -
r_1051_2_complex_formation | YBR126C_folding + YDR074W_folding + YMR261C_folding → r_1051_2_complex | cytoplasm | - | - | -
r_1054_fwd_complex_formation | 2 YDR050C_folding → r_1054_fwd_complex | cytoplasm | - | - | -
r_1054_rvs_complex_formation | 2 YDR050C_folding → r_1054_rvs_complex | cytoplasm | - | - | -
r_1056_complex_formation | YGL202W_folding → r_1056_complex | cytoplasm | - | - | -
r_1057_complex_formation | 2 YOL097C_folding → r_1057_complex | cytoplasm | - | - | -
r_1063_fwd_complex_formation | YGL202W_folding → r_1063_fwd_complex | cytoplasm | - | - | -
r_1063_rvs_complex_formation | YGL202W_folding → r_1063_rvs_complex | cytoplasm | - | - | -
r_1065_complex_formation | 2 YLR027C_folding → r_1065_complex | cytoplasm | - | - | -
r_1066_complex_formation | 2 YGR185C_folding → r_1066_complex | cytoplasm | - | - | -
r_1068_complex_formation | 2 YLR189C_folding → r_1068_complex | cytoplasm | - | - | -
r_1069_fwd_complex_formation | YDL103C_folding → r_1069_fwd_complex | cytoplasm | - | - | -
r_1069_rvs_complex_formation | YDL103C_folding → r_1069_rvs_complex | cytoplasm | - | - | -
r_1072_complex_formation | YKL024C_folding → r_1072_complex | cytoplasm | - | - | -
r_1073_complex_formation | YKL024C_folding → r_1073_complex | cytoplasm | - | - | -
r_1074_complex_formation | YHR128W_folding → r_1074_complex | cytoplasm | - | - | -
r_1075_complex_formation | YBR208C_folding → r_1075_complex | cytoplasm | - | - | -
r_1076_complex_formation | YIR032C_folding → r_1076_complex | cytoplasm | - | - | -
r_1077_1_complex_formation | YDR020C_folding → r_1077_1_complex | cytoplasm | - | - | -
r_1077_2_complex_formation | YNR012W_folding → r_1077_2_complex | cytoplasm | - | - | -
r_1078_1_complex_formation | YDR020C_folding → r_1078_1_complex | cytoplasm | - | - | -
r_1078_2_complex_formation | YNR012W_folding → r_1078_2_complex | cytoplasm | - | - | -
r_1079_complex_formation | YKL024C_folding → r_1079_complex | cytoplasm | - | - | -
r_1080_complex_formation | YKL024C_folding → r_1080_complex | cytoplasm | - | - | -
r_1081_complex_formation | YDR047W_folding → r_1081_complex | cytoplasm | - | - | -
r_1082_complex_formation | YKR069W_folding → r_1082_complex | cytoplasm | - | - | -
r_1083_complex_formation | YOR278W_folding → r_1083_complex | cytoplasm | - | - | -
r_1084_1_fwd_complex_formation | 8 YHL012W_folding → r_1084_1_fwd_complex | cytoplasm | - | - | -
r_1084_1_rvs_complex_formation | 8 YHL012W_folding → r_1084_1_rvs_complex | cytoplasm | - | - | -
r_1084_2_fwd_complex_formation | 8 YKL035W_folding → r_1084_2_fwd_complex | cytoplasm | - | - | -
r_1084_2_rvs_complex_formation | 8 YKL035W_folding → r_1084_2_rvs_complex | cytoplasm | - | - | -
r_1085_complex_formation | 3 YBR127C_folding [vacuole] + 3 YDL185W_folding [cytoplasm] + 10 YEL027W_folding [vacuolar membrane] + 2 YEL051W_folding [vacuole] + 2 YGR020C_folding [vacuole] + YHR026W_folding [cytoplasm] + 3 YHR039C_A_folding [vacuole] + YKL080W_folding [vacuolar membrane] + YLR447C_folding [vacuolar membrane] + YMR054W_folding [endoplasmic reticulum membrane] + 3 YOR332W_folding [vacuolar membrane] + YPL234C_folding [cell envelope] + YPR036W_folding [vacuolar membrane] → r_1085_complex [cytoplasm] | several | - | - | -
r_1086_complex_formation | 3 YBR127C_folding [vacuole] + 3 YDL185W_folding [cytoplasm] + 10 YEL027W_folding [vacuolar membrane] + 2 YEL051W_folding [vacuole] + 2 YGR020C_folding [vacuole] + YHR026W_folding [cytoplasm] + 3 YHR039C_A_folding [vacuole] + YKL080W_folding [vacuolar membrane] + YLR447C_folding [vacuolar membrane] + 3 YOR332W_folding [vacuolar membrane] + YPL234C_folding [cell envelope] + YPR036W_folding [vacuolar membrane] + YOR270C_folding [vacuolar membrane] → r_1086_complex [cytoplasm] | several | - | - | -
r_1087_fwd_complex_formation | YJR148W_folding → r_1087_fwd_complex | cytoplasm | - | - | -
r_1087_rvs_complex_formation | YJR148W_folding → r_1087_rvs_complex | cytoplasm | - | - | -
r_1089_complex_formation | YGR094W_folding → r_1089_complex | cytoplasm | - | - | -
r_1090_complex_formation | YGR094W_folding → r_1090_complex | cytoplasm | - | - | -
r_1091_complex_formation | YJR133W_folding → r_1091_complex | cytoplasm | - | - | -
r_1092_complex_formation | YLR070C_folding → r_1092_complex | cytoplasm | - | - | -
r_1093_complex_formation | YHR104W_folding → r_1093_complex | cytoplasm | - | - | -
r_1094_complex_formation | YGR194C_folding → r_1094_complex | cytoplasm | - | - | -
r_1111_complex_formation | YPR128C_folding → r_1111_complex | cytoplasm | - | - | -
r_1116_complex_formation | YPR128C_folding → r_1116_complex | cytoplasm | - | - | -
r_1603_complex_formation | 2 YFL058W_folding → r_1603_complex | cytoplasm | - | - | -
r_1667_fwd_complex_formation | 2 YNL036W_folding → r_1667_fwd_complex | cytoplasm | - | - | -
r_1667_rvs_complex_formation | 2 YNL036W_folding → r_1667_rvs_complex | cytoplasm | - | - | -
r_1729_fwd_complex_formation | YDL166C_folding → r_1729_fwd_complex | cytoplasm | - | - | -
r_1729_rvs_complex_formation | YDL166C_folding → r_1729_rvs_complex | cytoplasm | - | - | -
r_1739_complex_formation | YDR071C_folding → r_1739_complex | cytoplasm | - | - | -
r_1790_complex_formation | YDL045C_folding → r_1790_complex | cytoplasm | - | - | -
r_1838_2_complex_formation | YDL182W_folding → r_1838_2_complex | cytoplasm | - | - | -
r_2025_complex_formation | YNR027W_folding → r_2025_complex | cytoplasm | - | - | -
r_2029_complex_formation | YEL029C_folding → r_2029_complex | cytoplasm | - | - | -
r_2112_fwd_complex_formation | 2 YJL060W_folding → r_2112_fwd_complex | cytoplasm | - | - | -
r_2112_rvs_complex_formation | 2 YJL060W_folding → r_2112_rvs_complex | cytoplasm | - | - | -
r_2115_2_complex_formation | 4 YOL086C_folding → r_2115_2_complex | cytoplasm | - | - | -
r_2116_2_complex_formation | YMR170C_folding → r_2116_2_complex | cytoplasm | - | - | -
r_2117_fwd_complex_formation | YHR137W_folding → r_2117_fwd_complex | cytoplasm | - | - | -
r_2117_rvs_complex_formation | YHR137W_folding → r_2117_rvs_complex | cytoplasm | - | - | -
r_2118_complex_formation | YHR137W_folding → r_2118_complex | cytoplasm | - | - | -
r_2119_fwd_complex_formation | YHR137W_folding → r_2119_fwd_complex | cytoplasm | - | - | -
r_2119_rvs_complex_formation | YHR137W_folding → r_2119_rvs_complex | cytoplasm | - | - | -
r_2140_complex_formation | 6 YKL182W_folding + 6 YPL231W_folding → r_2140_complex | cytoplasm | - | - | -
r_2141_complex_formation | 6 YKL182W_folding + 6 YPL231W_folding → r_2141_complex | cytoplasm | - | - | -
r_2194_fwd_complex_formation | YOR317W_folding → r_2194_fwd_complex | cytoplasm | - | - | -
r_2194_rvs_complex_formation | YOR317W_folding → r_2194_rvs_complex | cytoplasm | - | - | -
r_2195_1_fwd_complex_formation | YMR246W_folding → r_2195_1_fwd_complex | cytoplasm | - | - | -
r_2195_1_rvs_complex_formation | YMR246W_folding → r_2195_1_rvs_complex | cytoplasm | - | - | -
r_2195_2_fwd_complex_formation | YOR317W_folding → r_2195_2_fwd_complex | cytoplasm | - | - | -
r_2195_2_rvs_complex_formation | YOR317W_folding → r_2195_2_rvs_complex | cytoplasm | - | - | -
r_2196_1_fwd_complex_formation | YMR246W_folding → r_2196_1_fwd_complex | cytoplasm | - | - | -
r_2196_1_rvs_complex_formation | YMR246W_folding → r_2196_1_rvs_complex | cytoplasm | - | - | -
r_2196_2_fwd_complex_formation | YOR317W_folding → r_2196_2_fwd_complex | cytoplasm | - | - | -
r_2196_2_rvs_complex_formation | YOR317W_folding → r_2196_2_rvs_complex | cytoplasm | - | - | -
r_2197_1_fwd_complex_formation | YMR246W_folding → r_2197_1_fwd_complex | cytoplasm | - | - | -
r_2197_1_rvs_complex_formation | YMR246W_folding → r_2197_1_rvs_complex | cytoplasm | - | - | -
r_2197_2_fwd_complex_formation | YOR317W_folding → r_2197_2_fwd_complex | cytoplasm | - | - | -
r_2197_2_rvs_complex_formation | YOR317W_folding → r_2197_2_rvs_complex | cytoplasm | - | - | -
r_2198_1_fwd_complex_formation | YMR246W_folding → r_2198_1_fwd_complex | cytoplasm | - | - | -
r_2198_1_rvs_complex_formation | YMR246W_folding → r_2198_1_rvs_complex | cytoplasm | - | - | -
r_2198_2_fwd_complex_formation | YOR317W_folding → r_2198_2_fwd_complex | cytoplasm | - | - | -
r_2198_2_rvs_complex_formation | YOR317W_folding → r_2198_2_rvs_complex | cytoplasm | - | - | -
r_2199_1_fwd_complex_formation | YMR246W_folding → r_2199_1_fwd_complex | cytoplasm | - | - | -
r_2199_1_rvs_complex_formation | YMR246W_folding → r_2199_1_rvs_complex | cytoplasm | - | - | -
r_2199_2_fwd_complex_formation | YOR317W_folding → r_2199_2_fwd_complex | cytoplasm | - | - | -
r_2199_2_rvs_complex_formation | YOR317W_folding → r_2199_2_rvs_complex | cytoplasm | - | - | -
r_2200_fwd_complex_formation | YOR317W_folding → r_2200_fwd_complex | cytoplasm | - | - | -
r_2200_rvs_complex_formation | YOR317W_folding → r_2200_rvs_complex | cytoplasm | - | - | -
r_2201_1_fwd_complex_formation | YMR246W_folding → r_2201_1_fwd_complex | cytoplasm | - | - | -
r_2201_1_rvs_complex_formation | YMR246W_folding → r_2201_1_rvs_complex | cytoplasm | - | - | -
r_2201_2_fwd_complex_formation | YOR317W_folding → r_2201_2_fwd_complex | cytoplasm | - | - | -
r_2201_2_rvs_complex_formation | YOR317W_folding → r_2201_2_rvs_complex | cytoplasm | - | - | -
r_2202_1_fwd_complex_formation | YMR246W_folding → r_2202_1_fwd_complex | cytoplasm | - | - | -
r_2202_1_rvs_complex_formation | YMR246W_folding → r_2202_1_rvs_complex | cytoplasm | - | - | -
r_2202_2_fwd_complex_formation | YOR317W_folding → r_2202_2_fwd_complex | cytoplasm | - | - | -
r_2202_2_rvs_complex_formation | YOR317W_folding → r_2202_2_rvs_complex | cytoplasm | - | - | -
r_2203_1_fwd_complex_formation | YMR246W_folding → r_2203_1_fwd_complex | cytoplasm | - | - | -
r_2203_1_rvs_complex_formation | YMR246W_folding → r_2203_1_rvs_complex | cytoplasm | - | - | -
r_2203_2_fwd_complex_formation | YOR317W_folding → r_2203_2_fwd_complex | cytoplasm | - | - | -
r_2203_2_rvs_complex_formation | YOR317W_folding → r_2203_2_rvs_complex | cytoplasm | - | - | -
r_2204_1_fwd_complex_formation | YMR246W_folding → r_2204_1_fwd_complex | cytoplasm | - | - | -
r_2204_1_rvs_complex_formation | YMR246W_folding → r_2204_1_rvs_complex | cytoplasm | - | - | -
r_2204_2_fwd_complex_formation | YOR317W_folding → r_2204_2_fwd_complex | cytoplasm | - | - | -
r_2204_2_rvs_complex_formation | YOR317W_folding → r_2204_2_rvs_complex | cytoplasm | - | - | -
r_2205_1_fwd_complex_formation | YMR246W_folding → r_2205_1_fwd_complex | cytoplasm | - | - | -
r_2205_1_rvs_complex_formation | YMR246W_folding → r_2205_1_rvs_complex | cytoplasm | - | - | -
r_2205_2_fwd_complex_formation | YOR317W_folding → r_2205_2_fwd_complex | cytoplasm | - | - | -
r_2205_2_rvs_complex_formation | YOR317W_folding → r_2205_2_rvs_complex | cytoplasm | - | - | -
r_2206_fwd_complex_formation | YER015W_folding → r_2206_fwd_complex | cytoplasm | - | - | -
r_2206_rvs_complex_formation | YER015W_folding → r_2206_rvs_complex | cytoplasm | - | - | -
r_2207_fwd_complex_formation | YER015W_folding → r_2207_fwd_complex | cytoplasm | - | - | -
r_2207_rvs_complex_formation | YER015W_folding → r_2207_rvs_complex | cytoplasm | - | - | -
r_2208_fwd_complex_formation | YER015W_folding → r_2208_fwd_complex | cytoplasm | - | - | -
r_2208_rvs_complex_formation | YER015W_folding → r_2208_rvs_complex | cytoplasm | - | - | -
r_2301_complex_formation | 6 YOR180C_folding → r_2301_complex | cytoplasm | - | - | -
r_2302_complex_formation | 6 YOR180C_folding → r_2302_complex | cytoplasm | - | - | -
r_2305_fwd_complex_formation | YLR304C_folding → r_2305_fwd_complex | cytoplasm | - | - | -
r_2305_rvs_complex_formation | YLR304C_folding → r_2305_rvs_complex | cytoplasm | - | - | -
r_2308_2_complex_formation | YKR067W_folding → r_2308_2_complex | cytoplasm | - | - | -
r_2309_2_complex_formation | YKR067W_folding → r_2309_2_complex | cytoplasm | - | - | -
r_2310_complex_formation | YKR067W_folding → r_2310_complex | cytoplasm | - | - | -
r_2311_complex_formation | YKR067W_folding → r_2311_complex | cytoplasm | - | - | -
r_2312_2_complex_formation | YKR067W_folding → r_2312_2_complex | cytoplasm | - | - | -
r_2313_2_complex_formation | YKR067W_folding → r_2313_2_complex | cytoplasm | - | - | -
r_2314_complex_formation | YKR067W_folding → r_2314_complex | cytoplasm | - | - | -
r_2315_complex_formation | YKR067W_folding → r_2315_complex | cytoplasm | - | - | -
r_2316_complex_formation | YKR067W_folding → r_2316_complex | cytoplasm | - | - | -
r_2317_complex_formation | YKR067W_folding → r_2317_complex | cytoplasm | - | - | -
r_2318_complex_formation | YKR067W_folding → r_2318_complex | cytoplasm | - | - | -
r_2319_complex_formation | YKR067W_folding → r_2319_complex | cytoplasm | - | - | -
r_2320_complex_formation | YKR067W_folding → r_2320_complex | cytoplasm | - | - | -
r_2321_complex_formation | YKR067W_folding → r_2321_complex | cytoplasm | - | - | -
r_2322_complex_formation | YKR067W_folding → r_2322_complex | cytoplasm | - | - | -
r_2323_complex_formation | YKR067W_folding → r_2323_complex | cytoplasm | - | - | -
r_2340_2_complex_formation | YKR089C_folding → r_2340_2_complex | cytoplasm | - | - | -
r_2341_2_complex_formation | YKR089C_folding → r_2341_2_complex | cytoplasm | - | - | -
r_2342_2_complex_formation | YKR089C_folding → r_2342_2_complex | cytoplasm | - | - | -
r_2343_2_complex_formation | YKR089C_folding → r_2343_2_complex | cytoplasm | - | - | -
r_2344_complex_formation | YMR165C_folding → r_2344_complex | cytoplasm | - | - | -
r_2345_complex_formation | YMR165C_folding → r_2345_complex | cytoplasm | - | - | -
r_2346_complex_formation | YMR165C_folding → r_2346_complex | cytoplasm | - | - | -
r_2347_complex_formation | YMR165C_folding → r_2347_complex | cytoplasm | - | - | -
r_2348_complex_formation | YMR165C_folding → r_2348_complex | cytoplasm | - | - | -
r_2349_complex_formation | YMR165C_folding → r_2349_complex | cytoplasm | - | - | -
r_2350_complex_formation | YMR165C_folding → r_2350_complex | cytoplasm | - | - | -
r_2351_complex_formation | YMR165C_folding → r_2351_complex | cytoplasm | - | - | -
r_3112_1_complex_formation | YNL106C_folding → r_3112_1_complex | cytoplasm | - | - | -
r_3112_2_complex_formation | YOR109W_folding → r_3112_2_complex | cytoplasm | - | - | -
r_3113_1_complex_formation | YNL106C_folding → r_3113_1_complex | cytoplasm | - | - | -
r_3113_2_complex_formation | YOR109W_folding → r_3113_2_complex | cytoplasm | - | - | -
r_3114_1_complex_formation | YNL106C_folding → r_3114_1_complex | cytoplasm | - | - | -
r_3114_2_complex_formation | YOR109W_folding → r_3114_2_complex | cytoplasm | - | - | -
r_3115_1_complex_formation | YNL106C_folding → r_3115_1_complex | cytoplasm | - | - | -
r_3115_2_complex_formation | YOR109W_folding → r_3115_2_complex | cytoplasm | - | - | -
r_3116_1_complex_formation | YNL106C_folding → r_3116_1_complex | cytoplasm | - | - | -
r_3116_2_complex_formation | YOR109W_folding → r_3116_2_complex | cytoplasm | - | - | -
r_3117_1_complex_formation | YNL106C_folding → r_3117_1_complex | cytoplasm | - | - | -
r_3117_2_complex_formation | YOR109W_folding → r_3117_2_complex | cytoplasm | - | - | -
r_3118_1_complex_formation | YNL106C_folding → r_3118_1_complex | cytoplasm | - | - | -
r_3118_2_complex_formation | YOR109W_folding → r_3118_2_complex | cytoplasm | - | - | -
r_3119_1_complex_formation | YNL106C_folding → r_3119_1_complex | cytoplasm | - | - | -
r_3119_2_complex_formation | YOR109W_folding → r_3119_2_complex | cytoplasm | - | - | -
r_3120_1_complex_formation | YJR110W_folding → r_3120_1_complex | cytoplasm | - | - | -
r_3120_2_complex_formation | YNL106C_folding → r_3120_2_complex | cytoplasm | - | - | -
r_3120_3_complex_formation | YOR109W_folding → r_3120_3_complex | cytoplasm | - | - | -
r_3121_1_complex_formation | YJR110W_folding → r_3121_1_complex | cytoplasm | - | - | -
r_3121_2_complex_formation | YNL106C_folding → r_3121_2_complex | cytoplasm | - | - | -
r_3121_3_complex_formation | YOR109W_folding → r_3121_3_complex | cytoplasm | - | - | -